Teichoic acid biosynthesis - Dactylosporangium vinaceum NRRL B-16293
KEGG pathway dmat00552
Organism: Dactylosporangium vinaceum NRRL B-16293 (Prokaryotes > Bacteria > Actinomycetota > Dactylosporangium)
Projected from a reference pathway through KEGG orthologs, so not all of it need apply to this organism.
Class: Metabolism > Glycan biosynthesis and metabolism

Reactions
di-trans,poly-cis-Undecaprenyl diphosphate => di-trans,poly-cis-Undecaprenyl phosphate. di-trans,poly-cis-Undecaprenyl diphosphate + H2O <=> di-trans,poly-cis-Undecaprenyl phosphate + Orthophosphate (R05627, EC 3.6.1.27). Catalysed by undecaprenyl-diphosphatase: Dmats_13585.
UDP-N-acetyl-D-glucosamine + di-trans,poly-cis-Undecaprenyl phosphate => N-Acetyl-alpha-D-glucosaminyl-diphospho-ditrans,octacis-undecaprenol. UDP-N-acetyl-D-glucosamine + di-trans,poly-cis-Undecaprenyl phosphate <=> N-Acetyl-alpha-D-glucosaminyl-diphospho-ditrans,octacis-undecaprenol + UMP (R12859, EC 2.7.8.33). Catalysed by UDP-GlcNAc:undecaprenyl-phosphate/decaprenyl-phosphate GlcNAc-1-phosphate transferase: Dmats_17940.
N-Acetyl-alpha-D-glucosaminyl-diphospho-ditrans,octacis-undecaprenol + UDP-N-acetyl-D-mannosamine => N-Acetyl-beta-D-mannosaminyl-(1->4)-N-acetyl-alpha-D-glucosaminyl-diphospho-ditrans,octacis-undecaprenol. UDP-N-acetyl-D-mannosamine + N-Acetyl-alpha-D-glucosaminyl-diphospho-ditrans,octacis-undecaprenol <=> N-Acetyl-beta-D-mannosaminyl-(1->4)-N-acetyl-alpha-D-glucosaminyl-diphospho-ditrans,octacis-undecaprenol + UDP (R06129, EC 2.4.1.187). Catalysed by N-acetylglucosaminyldiphosphoundecaprenol N-acetyl-beta-D-mannosaminyltransferase: Dmats_00265.
